Fructose and mannose metabolism in Bacillus subtilis subsp. subtilis str. 168
Subsystem of Bacillus_subtilis_subsp._subtilis_str._168_SEED_model (yw595/SEED), a genome-scale metabolic model of Bacillus subtilis subsp. subtilis str. 168. It holds 7 reactions and 7 genes.
The model file names no subsystems; reactions are grouped by the subsystem or pathway that their identifiers have in BiGG, VMH, KEGG or MetaCyc, so a group may be only a fragment of its pathway.

1. D-Fructose 1-phosphate D-glyceraldehyde-3-phosphate-lyase, EC 4.1.2.13
   D-fructose-1-phosphate <=> Glycerone-phosphate + D-Glyceraldehyde  (cytosol)
   Genes: peg.3719

2. L-Rhamnulose-1-phosphate lactaldehyde-lyase, EC 4.1.2.19
   L-Rhamnulose 1-phosphate <=> Glycerone-phosphate + L-Lactaldehyde  (cytosol)
   Genes: peg.3125

3. ATP:D-fructose-1-phosphate 6-phosphotransferase, EC 2.7.1.56
   ATP + D-fructose-1-phosphate <=> ADP + D-fructose-1,6-bisphosphate  (cytosol)
   Genes: peg.1441

4. L-Rhamnose ketol-isomerase, EC 5.3.1.14
   L-Rhamnose <=> L-Rhamnulose  (cytosol)
   Genes: peg.3121

5. ATP:L-rhamnulose 1-phosphotransferase, EC 2.7.1.5
   ATP + L-Rhamnulose <=> ADP + L-Rhamnulose 1-phosphate  (cytosol)
   Genes: peg.3123

6. D-Glucitol:NAD+ 2-oxidoreductase, EC 1.1.1.14
   NAD + Sorbitol <=> NADH + H+ + D-Fructose  (cytosol)
   Genes: peg.615

7. D-Mannose 6-phosphate 1,6-phosphomutase, EC 5.4.2.8
   D-mannose-6-phosphate <=> D-Mannose1-phosphate  (cytosol)
   Genes: peg.931